A KEGG organism pathway
Organism: Brevundimonas naejangsanensis (Prokaryotes > Bacteria > Alphaproteobacteria > Brevundimonas)
Derived from the reference map by orthology, which does not show that the pathway is active here.

Reaction sequence 1 (genes listed for only part of it):
(1) GTP => Formamidopyrimidine nucleoside triphosphate. GTP + H2O <=> Formamidopyrimidine nucleoside triphosphate (R00428, EC 3.5.4.16). Catalysed by GTP cyclohydrolase IA: DA69_08690, DA69_09415.
(2) Formamidopyrimidine nucleoside triphosphate => 2,5-Diaminopyrimidine nucleoside triphosphate. Formamidopyrimidine nucleoside triphosphate + H2O <=> 2,5-Diaminopyrimidine nucleoside triphosphate + Formate (R05046, EC 3.5.4.16). Catalysed by GTP cyclohydrolase IA: DA69_08690, DA69_09415.
(3) 2,5-Diaminopyrimidine nucleoside triphosphate <=> 2,5-Diamino-6-(5'-triphosphoryl-3',4'-trihydroxy-2'-oxopentyl)-amino-4-oxopyrimidine (R05048, EC 3.5.4.16). Catalysed by GTP cyclohydrolase IA: DA69_08690, DA69_09415.
(4) 2,5-Diamino-6-(5'-triphosphoryl-3',4'-trihydroxy-2'-oxopentyl)-amino-4-oxopyrimidine => 7,8-Dihydroneopterin 3'-triphosphate. 7,8-Dihydroneopterin 3'-triphosphate + H2O <=> 2,5-Diamino-6-(5'-triphosphoryl-3',4'-trihydroxy-2'-oxopentyl)-amino-4-oxopyrimidine (R04639, EC 3.5.4.16). Catalysed by GTP cyclohydrolase IA: DA69_08690, DA69_09415.
(5) 7,8-Dihydroneopterin 3'-triphosphate => Dihydroneopterin phosphate. Reaction R04638. No gene is listed for this step.
(6) Dihydroneopterin phosphate => 7,8-Dihydroneopterin. Reaction R04621. No gene is listed for this step.
  Alternative to steps 5-6: 7,8-Dihydroneopterin 3'-triphosphate => 7,8-Dihydroneopterin. 7,8-Dihydroneopterin 3'-triphosphate + 3 H2O <=> 7,8-Dihydroneopterin + 3 Orthophosphate (R04620, EC 3.1.3.1). Catalysed by alkaline phosphatase D: DA69_02915, DA69_04055, DA69_08050.
(7) 7,8-Dihydroneopterin => 6-(Hydroxymethyl)-7,8-dihydropterin. 7,8-Dihydroneopterin <=> Glycolaldehyde + 6-(Hydroxymethyl)-7,8-dihydropterin (R03504, EC 4.1.2.25). Catalysed by 7,8-dihydroneopterin aldolase/epimerase/oxygenase: DA69_10130.
(8) 6-(Hydroxymethyl)-7,8-dihydropterin => 6-Hydroxymethyl-7,8-dihydropterin diphosphate. ATP + 6-(Hydroxymethyl)-7,8-dihydropterin <=> AMP + 6-Hydroxymethyl-7,8-dihydropterin diphosphate (R03503, EC 2.7.6.3). Catalysed by 2-amino-4-hydroxy-6-hydroxymethyldihydropteridine diphosphokinase: DA69_06550.
(9) From the product of step 7: 6-(Hydroxymethyl)-7,8-dihydropterin => Dihydropteroate. 6-(Hydroxymethyl)-7,8-dihydropterin + 4-Aminobenzoate <=> Dihydropteroate + H2O (R03066, EC 2.5.1.15). Catalysed by dihydropteroate synthase: DA69_09780.
(10) From the product of step 8: 6-Hydroxymethyl-7,8-dihydropterin diphosphate => Dihydropteroate. 6-Hydroxymethyl-7,8-dihydropterin diphosphate + 4-Aminobenzoate <=> Diphosphate + Dihydropteroate (R03067, EC 2.5.1.15). Catalysed by dihydropteroate synthase: DA69_09780.
(11) Dihydropteroate => Dihydrofolate. ATP + Dihydropteroate + L-Glutamate <=> ADP + Orthophosphate + Dihydrofolate (R02237, EC 6.3.2.12, 6.3.2.17). Catalysed by dihydrofolate synthase / folylpolyglutamate synthase: DA69_13270.
(12) Dihydrofolate <=> Tetrahydrofolate. Tetrahydrofolate + NAD+ <=> Dihydrofolate + NADH + H+ (R00936, EC 1.5.1.3). Catalysed by dihydrofolate reductase: DA69_03290. Alternatively: Tetrahydrofolate + NADP+ <=> Dihydrofolate + NADPH + H+ (R00939, EC 1.5.1.3). Catalysed by dihydrofolate reductase: DA69_03290.

Reaction sequence 2:
(1) UMP <=> UDP. ATP + UMP <=> ADP + UDP (R00158, EC 2.7.4.22). Catalysed by uridylate kinase: DA69_03910.
(2) UDP <=> UTP. ATP + UDP <=> ADP + UTP (R00156, EC 2.7.4.6). Catalysed by nucleoside-diphosphate kinase: DA69_06690.
(3) UTP => CTP. ATP + UTP + Ammonia <=> ADP + Orthophosphate + CTP (R00571, EC 6.3.4.2). Catalysed by CTP synthase: DA69_04015. Alternatively: ATP + UTP + L-Glutamine + H2O <=> ADP + Orthophosphate + CTP + L-Glutamate (R00573, EC 6.3.4.2). Catalysed by CTP synthase: DA69_04015.
(4) CTP <=> CDP. ATP + CDP <=> ADP + CTP (R00570, EC 2.7.4.6). Catalysed by nucleoside-diphosphate kinase: DA69_06690.

Reaction sequence 3:
(1) L-Aspartate => Iminoaspartate. L-Aspartate + Oxygen <=> Iminoaspartate + Hydrogen peroxide (R00481, EC 1.4.3.16). Catalysed by L-aspartate oxidase: DA69_10080.
(2) Iminoaspartate => Quinolinate. Quinolinate + 2 H2O + Orthophosphate <=> Iminoaspartate + Glycerone phosphate (R04292, EC 2.5.1.72). Catalysed by quinolinate synthase: DA69_10090.
(3) Quinolinate => Nicotinate D-ribonucleotide. Nicotinate D-ribonucleotide + Diphosphate + CO2 <=> Quinolinate + 5-Phospho-alpha-D-ribose 1-diphosphate (R03348, EC 2.4.2.19). Catalysed by nicotinate-nucleotide pyrophosphorylase (carboxylating): DA69_10075.
(4) Nicotinate D-ribonucleotide => Deamino-NAD+. ATP + Nicotinate D-ribonucleotide <=> Diphosphate + Deamino-NAD+ (R03005, EC 2.7.7.18). Catalysed by nicotinate-nucleotide adenylyltransferase: DA69_11000.
(5) Deamino-NAD+ => NAD+. ATP + Deamino-NAD+ + L-Glutamine + H2O <=> AMP + Diphosphate + NAD+ + L-Glutamate (R00257, EC 6.3.5.1). Catalysed by NAD+ synthase (glutamine-hydrolysing): DA69_12520.

Reaction sequence 4:
(1) Pantothenate => D-4'-Phosphopantothenate. ATP + Pantothenate <=> ADP + D-4'-Phosphopantothenate (R03018, EC 2.7.1.33). Catalysed by type III pantothenate kinase: DA69_03850.
(2) D-4'-Phosphopantothenate => (R)-4'-Phosphopantothenoyl-L-cysteine. CTP + D-4'-Phosphopantothenate + L-Cysteine <=> CMP + Diphosphate + (R)-4'-Phosphopantothenoyl-L-cysteine (R04231, EC 6.3.2.5). Catalysed by phosphopantothenoylcysteine decarboxylase / phosphopantothenate---cysteine ligase: DA69_12730.
(3) (R)-4'-Phosphopantothenoyl-L-cysteine => Pantetheine 4'-phosphate. (R)-4'-Phosphopantothenoyl-L-cysteine <=> Pantetheine 4'-phosphate + CO2 (R03269, EC 4.1.1.36). Catalysed by phosphopantothenoylcysteine decarboxylase / phosphopantothenate---cysteine ligase: DA69_12730.
(4) Pantetheine 4'-phosphate => Dephospho-CoA. ATP + Pantetheine 4'-phosphate <=> Diphosphate + Dephospho-CoA (R03035, EC 2.7.7.3). Catalysed by pantetheine-phosphate adenylyltransferase: DA69_06975.
(5) Dephospho-CoA => CoA. ATP + Dephospho-CoA <=> ADP + CoA (R00130, EC 2.7.1.24). Catalysed by dephospho-CoA kinase: DA69_12320.

Reaction sequence 5:
(1) IMP => N6-(1,2-Dicarboxyethyl)-AMP. GTP + IMP + L-Aspartate <=> GDP + Orthophosphate + N6-(1,2-Dicarboxyethyl)-AMP (R01135, EC 6.3.4.4). Catalysed by adenylosuccinate synthase: DA69_01085.
(2) N6-(1,2-Dicarboxyethyl)-AMP => AMP. N6-(1,2-Dicarboxyethyl)-AMP <=> Fumarate + AMP (R01083, EC 4.3.2.2). Catalysed by adenylosuccinate lyase: DA69_01255.
(3) AMP => ADP. ATP + AMP <=> 2 ADP (R00127, EC 2.7.4.3). Catalysed by adenylate kinase: DA69_07450.
(4) ADP => ATP. ATP + NDP <=> ADP + Nucleoside triphosphate (R00331, EC 2.7.4.6). Catalysed by nucleoside-diphosphate kinase: DA69_06690.

Reaction sequence 6:
(1) Octanoyl-[acp] => [Lipoyl-carrier protein E2]-N6-octanoyl-L-lysine. Octanoyl-[acp] + Lipoyl-carrier protein E2 <=> [Lipoyl-carrier protein E2]-N6-octanoyl-L-lysine + Acyl-carrier protein (R12427, EC 2.3.1.181). Catalysed by lipoyl(octanoyl) transferase: DA69_07915.
(2) [Lipoyl-carrier protein E2]-N6-octanoyl-L-lysine => Enzyme N6-(dihydrolipoyl)lysine. [Lipoyl-carrier protein E2]-N6-octanoyl-L-lysine + [Fe-S] cluster scaffold protein carrying a [4Fe-4S]2+ cluster + 2 S-Adenosyl-L-methionine + 2 Reduced [2Fe-2S] ferredoxin + 8 H+ <=> Enzyme N6-(dihydrolipoyl)lysine + [Fe-S] cluster scaffold protein + 2 Hydrogen sulfide + 4 Fe2+ + 2 L-Methionine + 2 5'-Deoxyadenosine + 2 Oxidized [2Fe-2S] ferredoxin (R12423, EC 2.8.1.8). Catalysed by lipoyl synthase: DA69_05835.
(3) From the substrate of step 1: Octanoyl-[acp] => [Glycine cleavage system H]-N6-octanoyl-L-lysine. Octanoyl-[acp] + Glycine cleavage system H <=> [Glycine cleavage system H]-N6-octanoyl-L-lysine + Acyl-carrier protein (R12428, EC 2.3.1.181). Catalysed by lipoyl(octanoyl) transferase: DA69_07915.
(4) [Glycine cleavage system H]-N6-octanoyl-L-lysine => Dihydrolipoylprotein. [Glycine cleavage system H]-N6-octanoyl-L-lysine + [Fe-S] cluster scaffold protein carrying a [4Fe-4S]2+ cluster + 2 S-Adenosyl-L-methionine + 2 Reduced [2Fe-2S] ferredoxin + 8 H+ <=> Dihydrolipoylprotein + [Fe-S] cluster scaffold protein + 2 Hydrogen sulfide + 4 Fe2+ + 2 L-Methionine + 2 5'-Deoxyadenosine + 2 Oxidized [2Fe-2S] ferredoxin (R12424, EC 2.8.1.8). Catalysed by lipoyl synthase: DA69_05835.

Reaction sequence 7:
(1) L-Glutamate => gamma-L-Glutamyl-L-cysteine. ATP + L-Glutamate + L-Cysteine <=> ADP + Orthophosphate + gamma-L-Glutamyl-L-cysteine (R00894, EC 6.3.2.2). Catalysed by glutamate---cysteine ligase: DA69_00320.
(2) gamma-L-Glutamyl-L-cysteine => Glutathione. ATP + gamma-L-Glutamyl-L-cysteine + Glycine <=> ADP + Orthophosphate + Glutathione (R00497, EC 6.3.2.3). Catalysed by glutathione synthase: DA69_12000.

Reaction sequence 8 (genes listed for only part of it):
(1) GTP => 2,5-Diamino-6-(5-phospho-D-ribosylamino)pyrimidin-4(3H)-one. GTP + 4 H2O <=> Formate + 2,5-Diamino-6-(5-phospho-D-ribosylamino)pyrimidin-4(3H)-one + 2 Orthophosphate (R00425, EC 3.5.4.25). Catalysed by 3,4-dihydroxy 2-butanone 4-phosphate synthase / GTP cyclohydrolase II: DA69_05490.
(2) 2,5-Diamino-6-(5-phospho-D-ribosylamino)pyrimidin-4(3H)-one => 5-Amino-6-(5'-phosphoribosylamino)uracil. 2,5-Diamino-6-(5-phospho-D-ribosylamino)pyrimidin-4(3H)-one + H2O <=> 5-Amino-6-(5'-phosphoribosylamino)uracil + Ammonia (R03459, EC 3.5.4.26). Catalysed by diaminohydroxyphosphoribosylaminopyrimidine deaminase / 5-amino-6-(5-phosphoribosylamino)uracil reductase: DA69_13100.
(3) 5-Amino-6-(5'-phosphoribosylamino)uracil => 5-Amino-6-(5'-phospho-D-ribitylamino)uracil. 5-Amino-6-(5'-phospho-D-ribitylamino)uracil + NADP+ <=> 5-Amino-6-(5'-phosphoribosylamino)uracil + NADPH + H+ (R03458, EC 1.1.1.193). Catalysed by diaminohydroxyphosphoribosylaminopyrimidine deaminase / 5-amino-6-(5-phosphoribosylamino)uracil reductase: DA69_13100.
(4) 5-Amino-6-(5'-phospho-D-ribitylamino)uracil => 5-Amino-6-(1-D-ribitylamino)uracil. Reaction R07280. No gene is listed for this step.
(5) New starting compound: D-Ribulose 5-phosphate => L-3,4-Dihydroxybutan-2-one 4-phosphate. D-Ribulose 5-phosphate <=> L-3,4-Dihydroxybutan-2-one 4-phosphate + Formate (R07281, EC 4.1.99.12). Catalysed by 3,4-dihydroxy 2-butanone 4-phosphate synthase / GTP cyclohydrolase II: DA69_05490.
(6) 5-Amino-6-(1-D-ribitylamino)uracil + L-3,4-Dihydroxybutan-2-one 4-phosphate => 6,7-Dimethyl-8-(D-ribityl)lumazine. 5-Amino-6-(1-D-ribitylamino)uracil + L-3,4-Dihydroxybutan-2-one 4-phosphate <=> 6,7-Dimethyl-8-(D-ribityl)lumazine + 2 H2O + Orthophosphate (R04457, EC 2.5.1.78). Catalysed by 6,7-dimethyl-8-ribityllumazine synthase: DA69_05495.
(7) 6,7-Dimethyl-8-(D-ribityl)lumazine => Riboflavin. 2 6,7-Dimethyl-8-(D-ribityl)lumazine <=> Riboflavin + 5-Amino-6-(1-D-ribitylamino)uracil (R00066, EC 2.5.1.9). Catalysed by riboflavin synthase: DA69_05485.
(8) Riboflavin => FMN. ATP + Riboflavin <=> ADP + FMN (R00549, EC 2.7.1.26). Catalysed by riboflavin kinase / FMN adenylyltransferase: DA69_08850.
(9) FMN => FAD. ATP + FMN <=> Diphosphate + FAD (R00161, EC 2.7.7.2). Catalysed by riboflavin kinase / FMN adenylyltransferase: DA69_08850.

Reaction sequence 9 (genes listed for only part of it):
(1) L-Glutamate => L-Glutamyl-tRNA(Glu). tRNA(Glu) + L-Glutamate + ATP <=> L-Glutamyl-tRNA(Glu) + Diphosphate + AMP (R05578, EC 6.1.1.17). Catalysed by glutamyl-tRNA synthetase: DA69_03725, DA69_05350.
(2) L-Glutamyl-tRNA(Glu) => (S)-4-Amino-5-oxopentanoate. Reaction R04109. No gene is listed for this step.
(3) (S)-4-Amino-5-oxopentanoate => 5-Aminolevulinate. Reaction R02272. No gene is listed for this step.
(4) 5-Aminolevulinate => Porphobilinogen. 2 5-Aminolevulinate <=> Porphobilinogen + 2 H2O (R00036, EC 4.2.1.24). Catalysed by porphobilinogen synthase: DA69_06450.
(5) Porphobilinogen => Hydroxymethylbilane. 4 Porphobilinogen + H2O <=> Hydroxymethylbilane + 4 Ammonia (R00084, EC 2.5.1.61). Catalysed by hydroxymethylbilane synthase: DA69_12420.
(6) Hydroxymethylbilane => Uroporphyrinogen III. Hydroxymethylbilane <=> Uroporphyrinogen III + H2O (R03165, EC 4.2.1.75). Catalysed by uroporphyrinogen-III synthase: DA69_12415.
(7) Uroporphyrinogen III => Coproporphyrinogen III. Uroporphyrinogen III <=> Coproporphyrinogen III + 4 CO2 (R03197, EC 4.1.1.37). Catalysed by uroporphyrinogen decarboxylase: DA69_12300.
(8) Coproporphyrinogen III => Protoporphyrinogen IX. Coproporphyrinogen III + Oxygen <=> Protoporphyrinogen IX + 2 CO2 + 2 H2O (R03220, EC 1.3.3.3). Catalysed by coproporphyrinogen III oxidase: DA69_07225.
(9) Protoporphyrinogen IX => Protoporphyrin. Protoporphyrinogen IX + 3 Acceptor <=> Protoporphyrin + 3 Reduced acceptor (R12605, EC 1.3.99.-). Catalysed by protoporphyrinogen IX oxidase: DA69_12290.
(10) Protoporphyrin => Heme. Protoporphyrin + Fe2+ <=> Heme + 2 H+ (R00310, EC 4.98.1.1). Catalysed by protoporphyrin/coproporphyrin ferrochelatase: DA69_12295.

Reaction sequence 10 (genes listed for only part of it):
(1) Malonyl-[acyl-carrier protein] => Malonyl-[acp] methyl ester. Reaction R09543. No gene is listed for this step.
(2) Malonyl-[acp] methyl ester => 3-Ketoglutaryl-[acp] methyl ester. Malonyl-[acp] methyl ester + Malonyl-[acyl-carrier protein] <=> 3-Ketoglutaryl-[acp] methyl ester + CO2 + Acyl-carrier protein (R10115, EC 2.3.1.179, 2.3.1.41). Catalysed by 3-oxoacyl-[acyl-carrier-protein] synthase I: DA69_12960; 3-oxoacyl-[acyl-carrier-protein] synthase II: DA69_06790.
(3) 3-Ketoglutaryl-[acp] methyl ester => 3-Hydroxyglutaryl-[acp] methyl ester. 3-Ketoglutaryl-[acp] methyl ester + NADPH + H+ <=> 3-Hydroxyglutaryl-[acp] methyl ester + NADP+ (R10116, EC 1.1.1.100). Catalysed by 3-oxoacyl-[acyl-carrier protein] reductase: DA69_06800, fabG (DA69_08020), DA69_09210.
(4) 3-Hydroxyglutaryl-[acp] methyl ester => Enoylglutaryl-[acp] methyl ester. 3-Hydroxyglutaryl-[acp] methyl ester <=> Enoylglutaryl-[acp] methyl ester + H2O (R10117, EC 4.2.1.59). Catalysed by 3-hydroxyacyl-[acyl-carrier-protein] dehydratase: DA69_03955.
(5) Enoylglutaryl-[acp] methyl ester => Glutaryl-[acp] methyl ester. Enoylglutaryl-[acp] methyl ester + NADPH + H+ <=> Glutaryl-[acp] methyl ester + NADP+ (R10118, EC 1.3.1.10). Catalysed by enoyl-[acyl-carrier protein] reductase I: DA69_12795.
(6) Glutaryl-[acp] methyl ester => 3-Ketopimeloyl-[acp] methyl ester. Glutaryl-[acp] methyl ester + Malonyl-[acyl-carrier protein] <=> 3-Ketopimeloyl-[acp] methyl ester + CO2 + Acyl-carrier protein (R10119, EC 2.3.1.179, 2.3.1.41). Catalysed by 3-oxoacyl-[acyl-carrier-protein] synthase I: DA69_12960; 3-oxoacyl-[acyl-carrier-protein] synthase II: DA69_06790.
(7) 3-Ketopimeloyl-[acp] methyl ester => 3-Hydroxypimeloyl-[acp] methyl ester. 3-Ketopimeloyl-[acp] methyl ester + NADPH + H+ <=> 3-Hydroxypimeloyl-[acp] methyl ester + NADP+ (R10120, EC 1.1.1.100). Catalysed by 3-oxoacyl-[acyl-carrier protein] reductase: DA69_06800, fabG, DA69_09210.
(8) 3-Hydroxypimeloyl-[acp] methyl ester => Enoylpimeloyl-[acp] methyl ester. 3-Hydroxypimeloyl-[acp] methyl ester <=> Enoylpimeloyl-[acp] methyl ester + H2O (R10121, EC 4.2.1.59). Catalysed by 3-hydroxyacyl-[acyl-carrier-protein] dehydratase: DA69_03955.
(9) Enoylpimeloyl-[acp] methyl ester => Pimeloyl-[acyl-carrier protein] methyl ester. Enoylpimeloyl-[acp] methyl ester + NADPH + H+ <=> Pimeloyl-[acyl-carrier protein] methyl ester + NADP+ (R10122, EC 1.3.1.10). Catalysed by enoyl-[acyl-carrier protein] reductase I: DA69_12795.
(10) Pimeloyl-[acyl-carrier protein] methyl ester => Pimeloyl-[acyl-carrier protein]. Reaction R09725. No gene is listed for this step.

Reaction sequence 11 (genes listed for only part of it):
(1) Chorismate <=> 4-Hydroxybenzoate. Reaction R01302. No gene is listed for this step.
(2) 4-Hydroxybenzoate + all-trans-Polyprenyl diphosphate => 4-Hydroxy-3-polyprenylbenzoate. all-trans-Polyprenyl diphosphate + 4-Hydroxybenzoate <=> 4-Hydroxy-3-polyprenylbenzoate + Diphosphate (R05000, EC 2.5.1.39). Catalysed by 4-hydroxybenzoate polyprenyltransferase: DA69_09615.
(3) 4-Hydroxy-3-polyprenylbenzoate => 2-Polyprenylphenol. 2-Polyprenylphenol + CO2 <=> 4-Hydroxy-3-polyprenylbenzoate (R04985, EC 4.1.1.98). Catalysed by 4-hydroxy-3-polyprenylbenzoate decarboxylase: DA69_08720; flavin prenyltransferase: DA69_08405.
(4) 2-Polyprenylphenol => 2-Polyprenyl-6-hydroxyphenol. Reaction R08768. No gene is listed for this step.
(5) 2-Polyprenyl-6-hydroxyphenol => 2-Polyprenyl-6-methoxyphenol. 2-Polyprenyl-6-hydroxyphenol + S-Adenosyl-L-methionine <=> 2-Polyprenyl-6-methoxyphenol + S-Adenosyl-L-homocysteine (R08769, EC 2.1.1.222). Catalysed by 2-polyprenyl-6-hydroxyphenyl methylase / 3-demethylubiquinone-9 3-methyltransferase: DA69_11215.
(6) 2-Polyprenyl-6-methoxyphenol => 2-Methoxy-6-all-trans-polyprenyl-1,4-benzoquinol. 2-Polyprenyl-6-methoxyphenol + Oxygen <=> 2-Methoxy-6-all-trans-polyprenyl-1,4-benzoquinol + H2O (R12658, EC 1.14.13.-). Catalysed by 2-octaprenyl-6-methoxyphenol hydroxylase: DA69_12175.
(7) 2-Methoxy-6-all-trans-polyprenyl-1,4-benzoquinol => 5-Methoxy-2-methyl-3-(all-trans-polyprenyl)benzene-1,4-diol. S-Adenosyl-L-methionine + 2-Methoxy-6-all-trans-polyprenyl-1,4-benzoquinol <=> S-Adenosyl-L-homocysteine + 5-Methoxy-2-methyl-3-(all-trans-polyprenyl)benzene-1,4-diol (R09737, EC 2.1.1.201). Catalysed by demethylmenaquinone methyltransferase / 2-methoxy-6-polyprenyl-1,4-benzoquinol methylase: DA69_10885.
(8) 5-Methoxy-2-methyl-3-(all-trans-polyprenyl)benzene-1,4-diol => 3-Demethylubiquinol. 5-Methoxy-2-methyl-3-(all-trans-polyprenyl)benzene-1,4-diol + Reduced acceptor + Oxygen <=> 3-Demethylubiquinol + Acceptor + H2O (R12067, EC 1.14.99.60). Catalysed by 3-demethoxyubiquinol 3-hydroxylase: DA69_10595.
(9) 3-Demethylubiquinol => Ubiquinol. S-Adenosyl-L-methionine + 3-Demethylubiquinol <=> S-Adenosyl-L-homocysteine + Ubiquinol (R12657, EC 2.1.1.64). Catalysed by 2-polyprenyl-6-hydroxyphenyl methylase / 3-demethylubiquinone-9 3-methyltransferase: DA69_11215.

Reaction sequence 12:
(1) L-Glutamine => Carbamoyl phosphate. 2 ATP + L-Glutamine + HCO3- + H2O <=> 2 ADP + Orthophosphate + L-Glutamate + Carbamoyl phosphate (R00575, EC 6.3.5.5). Catalysed by carbamoyl-phosphate synthase large subunit: DA69_10000; carbamoyl-phosphate synthase small subunit: DA69_09970.
(2) Carbamoyl phosphate => N-Carbamoyl-L-aspartate. Carbamoyl phosphate + L-Aspartate <=> Orthophosphate + N-Carbamoyl-L-aspartate (R01397, EC 2.1.3.2). Catalysed by aspartate carbamoyltransferase catalytic subunit: DA69_05195.
(3) N-Carbamoyl-L-aspartate => (S)-Dihydroorotate. (S)-Dihydroorotate + H2O <=> N-Carbamoyl-L-aspartate (R01993, EC 3.5.2.3). Catalysed by dihydroorotase: DA69_05190, DA69_09225.
(4) (S)-Dihydroorotate => Orotate. (S)-Dihydroorotate + Quinone <=> Orotate + Hydroquinone (R01868, EC 1.3.5.2). Catalysed by dihydroorotate dehydrogenase: DA69_00870.
(5) Orotate + 5-Phospho-alpha-D-ribose 1-diphosphate => Orotidine 5'-phosphate. Orotidine 5'-phosphate + Diphosphate <=> Orotate + 5-Phospho-alpha-D-ribose 1-diphosphate (R01870, EC 2.4.2.10). Catalysed by orotate phosphoribosyltransferase: DA69_06530.
(6) Orotidine 5'-phosphate => UMP. Orotidine 5'-phosphate <=> UMP + CO2 (R00965, EC 4.1.1.23). Catalysed by orotidine-5'-phosphate decarboxylase: DA69_12590.

Reaction sequence 13 (genes listed for only part of it):
(1) Sulfur-carrier protein => Adenylyl-[sulfur-carrier protein]. Reaction R07459. No gene is listed for this step.
(2) Adenylyl-[sulfur-carrier protein] => Thiocarboxy-[sulfur-carrier protein]. Reaction R07461. No gene is listed for this step.
(3) New starting compound: Glycine => Iminoglycine. Glycine + Oxygen <=> Iminoglycine + Hydrogen peroxide (R07463, EC 1.4.3.19). Catalysed by glycine oxidase: DA69_02555.
(4) 1-Deoxy-D-xylulose 5-phosphate + Iminoglycine + Thiocarboxy-[sulfur-carrier protein] => 2-[(2R,5Z)-2-Carboxy-4-methylthiazol-5(2H)-ylidene]ethyl phosphate. 1-Deoxy-D-xylulose 5-phosphate + Iminoglycine + Thiocarboxy-[sulfur-carrier protein] <=> 2-[(2R,5Z)-2-Carboxy-4-methylthiazol-5(2H)-ylidene]ethyl phosphate + Sulfur-carrier protein + 2 H2O (R10247, EC 2.8.1.10). Catalysed by thiazole synthase: DA69_06585.
(5) 2-[(2R,5Z)-2-Carboxy-4-methylthiazol-5(2H)-ylidene]ethyl phosphate => 2-(2-Carboxy-4-methylthiazol-5-yl)ethyl phosphate. Reaction R09977. No gene is listed for this step.
(6) New starting compound: Aminoimidazole ribotide => 4-Amino-2-methyl-5-(phosphooxymethyl)pyrimidine. Aminoimidazole ribotide + S-Adenosyl-L-methionine <=> 4-Amino-2-methyl-5-(phosphooxymethyl)pyrimidine + 5'-Deoxyadenosine + L-Methionine + Formate + CO (R03472, EC 4.1.99.17). Catalysed by phosphomethylpyrimidine synthase: DA69_00470.
(7) 4-Amino-2-methyl-5-(phosphooxymethyl)pyrimidine => 4-Amino-5-hydroxymethyl-2-methylpyrimidine diphosphate. ATP + 4-Amino-2-methyl-5-(phosphooxymethyl)pyrimidine <=> ADP + 4-Amino-5-hydroxymethyl-2-methylpyrimidine diphosphate (R04509, EC 2.7.4.7). Catalysed by hydroxymethylpyrimidine/phosphomethylpyrimidine kinase: DA69_09765.
(8) 4-Amino-5-hydroxymethyl-2-methylpyrimidine diphosphate + 2-(2-Carboxy-4-methylthiazol-5-yl)ethyl phosphate => Thiamin monophosphate. 4-Amino-5-hydroxymethyl-2-methylpyrimidine diphosphate + 2-(2-Carboxy-4-methylthiazol-5-yl)ethyl phosphate <=> Thiamin monophosphate + Diphosphate + CO2 (R10712, EC 2.5.1.3). Catalysed by thiamine-phosphate pyrophosphorylase: DA69_08325, DA69_12220.
(9) Thiamin monophosphate => Thiamin diphosphate. ATP + Thiamin monophosphate <=> ADP + Thiamin diphosphate (R00617, EC 2.7.4.16). Catalysed by thiamine-monophosphate kinase: DA69_05505.

Reaction sequence 14 (genes listed for only part of it):
(1) D-Erythrose 4-phosphate <=> 4-Phospho-D-erythronate. Reaction R01825. No gene is listed for this step.
(2) 4-Phospho-D-erythronate <=> 2-Oxo-3-hydroxy-4-phosphobutanoate. Reaction R04210. No gene is listed for this step.
(3) 2-Oxo-3-hydroxy-4-phosphobutanoate <=> O-Phospho-4-hydroxy-L-threonine. O-Phospho-4-hydroxy-L-threonine + 2-Oxoglutarate <=> 2-Oxo-3-hydroxy-4-phosphobutanoate + L-Glutamate (R05085, EC 2.6.1.52). Catalysed by phosphoserine aminotransferase: DA69_01080.
(4) O-Phospho-4-hydroxy-L-threonine => 2-Amino-3-oxo-4-phosphonooxybutyrate. O-Phospho-4-hydroxy-L-threonine + NAD+ <=> 2-Amino-3-oxo-4-phosphonooxybutyrate + NADH + H+ (R05681, EC 1.1.1.262). Catalysed by 4-hydroxythreonine-4-phosphate dehydrogenase: DA69_06750.
(5) 2-Amino-3-oxo-4-phosphonooxybutyrate => 3-Amino-2-oxopropyl phosphate. 2-Amino-3-oxo-4-phosphonooxybutyrate <=> 3-Amino-2-oxopropyl phosphate + CO2 (R07406, EC 1.1.1.262). Catalysed by 4-hydroxythreonine-4-phosphate dehydrogenase: DA69_06750.
(6) 3-Amino-2-oxopropyl phosphate => Pyridoxine phosphate. 3-Amino-2-oxopropyl phosphate + 1-Deoxy-D-xylulose 5-phosphate <=> Pyridoxine phosphate + Orthophosphate + 2 H2O (R05838, EC 2.6.99.2). Catalysed by pyridoxine 5-phosphate synthase: DA69_06525.
(7) Pyridoxine phosphate => Pyridoxal phosphate. Pyridoxine phosphate + Oxygen <=> Hydrogen peroxide + Pyridoxal phosphate (R00278, EC 1.4.3.5). Catalysed by pyridoxamine 5'-phosphate oxidase: DA69_04850.

Reaction sequence 15 (genes listed for only part of it):
(1) L-Tryptophan => L-Formylkynurenine. L-Tryptophan + Oxygen <=> L-Formylkynurenine (R00678, EC 1.13.11.11). Catalysed by tryptophan 2,3-dioxygenase: DA69_10705.
(2) L-Formylkynurenine => L-Kynurenine. L-Formylkynurenine + H2O <=> Formate + L-Kynurenine (R01959, EC 3.5.1.9). Catalysed by arylformamidase: DA69_10460.
(3) L-Kynurenine => 3-Hydroxy-L-kynurenine. Reaction R01960. No gene is listed for this step.
(4) 3-Hydroxy-L-kynurenine => 3-Hydroxyanthranilate. Reaction R02668. No gene is listed for this step.
(5) 3-Hydroxyanthranilate => 2-Amino-3-carboxymuconate semialdehyde. Reaction R02665. No gene is listed for this step.
(6) 2-Amino-3-carboxymuconate semialdehyde => Quinolinate. Quinolinate + H2O <=> 2-Amino-3-carboxymuconate semialdehyde (R04293). Non-enzymatic.
(7) Quinolinate => Nicotinate D-ribonucleotide. Reaction R03348 (DA69_10075), as in step 3 of reaction sequence 3.
(8) Nicotinate D-ribonucleotide => Deamino-NAD+. Reaction R03005 (DA69_11000), as in step 4 of reaction sequence 3.
(9) Deamino-NAD+ => NAD+. Reaction R00257 (DA69_12520), as in step 5 of reaction sequence 3.

Reaction sequence 16 (genes listed for only part of it):
(1) Tetrahydrofolate => 5,10-Methylenetetrahydrofolate. 5,10-Methylenetetrahydrofolate + Glycine + H2O <=> Tetrahydrofolate + L-Serine (R00945, EC 2.1.2.1). Catalysed by glycine hydroxymethyltransferase: glyA (DA69_03360), glyA (DA69_05470).
(2) 5,10-Methylenetetrahydrofolate <=> 5,10-Methenyltetrahydrofolate. 5,10-Methylenetetrahydrofolate + NADP+ <=> 5,10-Methenyltetrahydrofolate + NADPH (R01220, EC 1.5.1.5). Catalysed by methylenetetrahydrofolate dehydrogenase (NADP+) / methenyltetrahydrofolate cyclohydrolase: DA69_06290.
(3) 5,10-Methenyltetrahydrofolate <=> 10-Formyltetrahydrofolate. 5,10-Methenyltetrahydrofolate + H2O <=> 10-Formyltetrahydrofolate + H+ (R01655, EC 3.5.4.9). Catalysed by methylenetetrahydrofolate dehydrogenase (NADP+) / methenyltetrahydrofolate cyclohydrolase: DA69_06290.
(4) 10-Formyltetrahydrofolate => Tetrahydrofolate. Reaction R00943. No gene is listed for this step.

Further reactions:
  Hydrogenobyrinate a,c diamide => Cob(II)yrinate a,c diamide. Hydrogenobyrinate a,c diamide + Cobalt ion + ATP + H2O <=> Cob(II)yrinate a,c diamide + Orthophosphate + ADP + H+ (R05227, EC 6.6.1.2). Catalysed by cobaltochelatase CobS: DA69_04700; cobaltochelatase CobT: DA69_10480.
  Demethylmenaquinol => Menaquinol. Demethylmenaquinol + S-Adenosyl-L-methionine <=> Menaquinol + S-Adenosyl-L-homocysteine (R09736, EC 2.1.1.163). Catalysed by demethylmenaquinone methyltransferase / 2-methoxy-6-polyprenyl-1,4-benzoquinol methylase: DA69_10885.
  Cob(II)yrinate a,c diamide => Adenosyl cobyrinate a,c diamide. 2 ATP + 2 Cob(II)yrinate a,c diamide + [Reduced NADPH---hemoprotein reductase] <=> 2 Triphosphate + 2 Adenosyl cobyrinate a,c diamide + [Oxidized NADPH---hemoprotein reductase] (R12184, EC 2.5.1.17). Catalysed by cob(I)alamin adenosyltransferase: DA69_10930.
  Coproporphyrin III => Fe-coproporphyrin III. Fe-coproporphyrin III + 2 H+ <=> Coproporphyrin III + Fe2+ (R11329, EC 4.99.1.9). Catalysed by protoporphyrin/coproporphyrin ferrochelatase: DA69_12295.
  Glycine => 5-Aminolevulinate. Succinyl-CoA + Glycine <=> 5-Aminolevulinate + CoA + CO2 (R00830, EC 2.3.1.37). Catalysed by 5-aminolevulinate synthase: DA69_03390, DA69_05465.
  D-Glucose 1-phosphate => UDP-glucose. UTP + D-Glucose 1-phosphate <=> Diphosphate + UDP-glucose (R00289, EC 2.7.7.9). Catalysed by UTP--glucose-1-phosphate uridylyltransferase: DA69_13065.
  UDP-glucose => UDP-glucuronate. UDP-glucose + H2O + 2 NAD+ <=> UDP-glucuronate + 2 NADH + 2 H+ (R00286, EC 1.1.1.22). Catalysed by UDPglucose 6-dehydrogenase: DA69_00155.
  Dethiobiotin => Biotin. Dethiobiotin + Sulfur donor + 2 S-Adenosyl-L-methionine + 2 e- + 2 H+ <=> Biotin + 2 L-Methionine + 2 5'-Deoxyadenosine (R01078, EC 2.8.1.6). Catalysed by biotin synthase: DA69_10960.
  L-Valine <=> 3-Methyl-2-oxobutanoic acid. L-Valine + 2-Oxoglutarate <=> 3-Methyl-2-oxobutanoic acid + L-Glutamate (R01214, EC 2.6.1.42). Catalysed by branched-chain amino acid aminotransferase: DA69_01790, DA69_11535.
  3-Aminopropanal => beta-Alanine. 3-Aminopropanal + NAD+ + H2O <=> beta-Alanine + NADH + H+ (R00904, EC 1.2.1.3). Catalysed by aldehyde dehydrogenase (NAD+): DA69_03120, DA69_08015.
  Chorismate => 4-Amino-4-deoxychorismate. Chorismate + L-Glutamine <=> 4-Amino-4-deoxychorismate + L-Glutamate (R01716, EC 2.6.1.85). Catalysed by para-aminobenzoate synthetase component I: DA69_13340.
  4-Amino-4-deoxychorismate => 4-Aminobenzoate. 4-Amino-4-deoxychorismate <=> 4-Aminobenzoate + Pyruvate (R05553, EC 4.1.3.38). Catalysed by 4-amino-4-deoxychorismate lyase: DA69_06980.
  Phylloquinone => Phylloquinol. Phylloquinone + NADH + H+ <=> Phylloquinol + NAD+ (R03816, EC 1.6.5.2). Catalysed by NAD(P)H dehydrogenase (quinone): DA69_05595.
  Heme => Heme O. Heme + H2O + trans,trans-Farnesyl diphosphate <=> Heme O + Diphosphate (R07411, EC 2.5.1.141). Catalysed by heme o synthase: DA69_00800.
  Heme O => Heme A. Heme O + H2O + 2 Acceptor <=> Heme A + 2 Reduced acceptor (R07412, EC 1.17.99.9). Catalysed by heme a synthase: DA69_04695.
  GTP => 7,8-Dihydroneopterin 3'-triphosphate. GTP + H2O <=> 7,8-Dihydroneopterin 3'-triphosphate + Formate (R00424, EC 3.5.4.16). Catalysed by GTP cyclohydrolase IA: DA69_08690, DA69_09415.
  7,8-Dihydroneopterin 3'-triphosphate => 6-Pyruvoyltetrahydropterin. 7,8-Dihydroneopterin 3'-triphosphate <=> 6-Pyruvoyltetrahydropterin + Triphosphate (R04286, EC 4.2.3.12). Catalysed by 6-pyruvoyltetrahydropterin/6-carboxytetrahydropterin synthase: DA69_10125.
  4-Methyl-5-(2-phosphooxyethyl)thiazole + 4-Amino-5-hydroxymethyl-2-methylpyrimidine diphosphate => Thiamin monophosphate. 4-Amino-5-hydroxymethyl-2-methylpyrimidine diphosphate + 4-Methyl-5-(2-phosphooxyethyl)thiazole <=> Diphosphate + Thiamin monophosphate (R03223, EC 2.5.1.3). Catalysed by thiamine-phosphate pyrophosphorylase: DA69_08325, DA69_12220.
  Menaquinone => Menaquinol. Menaquinone + H+ + NADH <=> Menaquinol + NAD+ (R02964, EC 1.6.5.2). Catalysed by NAD(P)H dehydrogenase (quinone): DA69_05595.
  NAD+ => NADP+. ATP + NAD+ <=> ADP + NADP+ (R00104, EC 2.7.1.23). Catalysed by NAD+ kinase: DA69_02580.
  Dihydrofolate <=> Folate. Dihydrofolate + NAD+ <=> Folate + NADH + H+ (R02235, EC 1.5.1.3). Catalysed by dihydrofolate reductase: DA69_03290.
  Folate => Tetrahydrofolate. Tetrahydrofolate + 2 NAD+ <=> Folate + 2 NADH + 2 H+ (R00937, EC 1.5.1.3). Catalysed by dihydrofolate reductase: DA69_03290.
  Tetrahydrofolate <=> THF-L-glutamate. ATP + Tetrahydrofolate + L-Glutamate <=> ADP + Orthophosphate + THF-L-glutamate (R00942, EC 6.3.2.17). Catalysed by dihydrofolate synthase / folylpolyglutamate synthase: DA69_13270.
  Folate => Tetrahydrofolate. Tetrahydrofolate + 2 NADP+ <=> Folate + 2 NADPH + 2 H+ (R00940, EC 1.5.1.3). Catalysed by dihydrofolate reductase: DA69_03290.
  Dihydrofolate <=> Folate. Dihydrofolate + NADP+ <=> Folate + NADPH + H+ (R02236, EC 1.5.1.3). Catalysed by dihydrofolate reductase: DA69_03290.
  UDP-glucuronate <=> UDP-D-galacturonate (R01385, EC 5.1.3.6). Catalysed by UDP-glucuronate 4-epimerase: DA69_11635.
  4-Amino-5-hydroxymethyl-2-methylpyrimidine => 4-Amino-2-methyl-5-(phosphooxymethyl)pyrimidine. ATP + 4-Amino-5-hydroxymethyl-2-methylpyrimidine <=> ADP + 4-Amino-2-methyl-5-(phosphooxymethyl)pyrimidine (R03471, EC 2.7.1.49). Catalysed by hydroxymethylpyrimidine/phosphomethylpyrimidine kinase: DA69_09765.
  Enzyme N6-(dihydrolipoyl)lysine <=> Enzyme N6-(lipoyl)lysine. Enzyme N6-(dihydrolipoyl)lysine + NAD+ <=> Enzyme N6-(lipoyl)lysine + NADH + H+ (R07618, EC 1.8.1.4). Catalysed by dihydrolipoyl dehydrogenase: DA69_05775, DA69_11100, DA69_13680.
  Pyridoxal <=> Pyridoxal phosphate. ATP + Pyridoxal <=> ADP + Pyridoxal phosphate (R00174, EC 2.7.1.35). Catalysed by pyridoxine kinase: DA69_03365.
  L-Methionine => S-Adenosyl-L-methionine. Orthophosphate + Diphosphate + S-Adenosyl-L-methionine <=> ATP + L-Methionine + H2O (R00177, EC 2.5.1.6). Catalysed by S-adenosylmethionine synthetase: DA69_12380.
  Nicotinamide => Nicotinate. Nicotinamide + H2O <=> Nicotinate + Ammonia (R01268, EC 3.5.1.19). Catalysed by nicotinamidase/pyrazinamidase: DA69_08900.
  Nicotinate => Nicotinate D-ribonucleotide. Nicotinate D-ribonucleotide + Diphosphate + ADP + Orthophosphate <=> Nicotinate + 5-Phospho-alpha-D-ribose 1-diphosphate + ATP + H2O + H+ (R01724, EC 6.3.4.21). Catalysed by nicotinate phosphoribosyltransferase: DA69_09650.
  Cob(I)alamin => Cobamide coenzyme. ATP + Cob(I)alamin <=> Triphosphate + Cobamide coenzyme (R01492, EC 2.5.1.17). Catalysed by cob(I)alamin adenosyltransferase: DA69_10930.
  Pyridoxine <=> Pyridoxine phosphate. ATP + Pyridoxine <=> ADP + Pyridoxine phosphate (R01909, EC 2.7.1.35). Catalysed by pyridoxine kinase: DA69_03365.
  3-(4-Hydroxyphenyl)pyruvate => Homogentisate. 3-(4-Hydroxyphenyl)pyruvate + Oxygen <=> Homogentisate + CO2 (R02521, EC 1.13.11.27). Catalysed by 4-hydroxyphenylpyruvate dioxygenase: DA69_10580.
  L-Cysteine => [Enzyme]-S-sulfanylcysteine. [Enzyme]-cysteine + L-Cysteine <=> [Enzyme]-S-sulfanylcysteine + L-Alanine (R07460, EC 2.8.1.7). Catalysed by cysteine desulfurase: DA69_05105.
  7,8-Dihydrobiopterin => Tetrahydrobiopterin. Tetrahydrobiopterin + NADP+ <=> 7,8-Dihydrobiopterin + NADPH + H+ (R11765, EC 1.5.1.3). Catalysed by dihydrofolate reductase: DA69_03290.
  THF-polyglutamate <=> THF-polyglutamate. ATP + THF-polyglutamate(n) + L-Glutamate <=> ADP + Orthophosphate + THF-polyglutamate(n+1) (R04241, EC 6.3.2.17). Catalysed by dihydrofolate synthase / folylpolyglutamate synthase: DA69_13270.

This pathway is Biosynthesis of cofactors - Brevundimonas naejangsanensis.
KEGG pathway bne01240
Class: Pathway map

Modules complete in this genome:
  Tetrahydrofolate biosynthesis, GTP => THF (M00126)
  Adenine ribonucleotide biosynthesis, IMP => ADP,ATP (M00049)
  Pyrimidine ribonucleotide biosynthesis, UMP => UDP/UTP,CDP/CTP (M00052)
  NAD biosynthesis, aspartate => quinolinate => NAD (M00115)
  Glutathione biosynthesis, glutamate => glutathione (M00118)
  Coenzyme A biosynthesis, pantothenate => CoA (M00120)
  Lipoic acid biosynthesis, plants and bacteria, octanoyl-ACP => dihydrolipoyl-E2/H (M00881)
